One subsystem of AGORA 1.03 Mycobacterium fortuitum subsp. fortuitum DSM 46621, a genome-scale metabolic model of Mycobacterium fortuitum subsp. fortuitum DSM 46621: 48 reactions and 107 genes.

1. 3-hydroxyisobutyryl-CoA hydrolase, EC 3.1.2.4
   (S)-3-Hydroxyisobutyryl-CoA + H2O -> 3-hydroxy-2-methylpropanoate + CoA + H+  (cytosol)
   Genes: g.25575.CDS.5795 or g.25575.CDS.5795

2. 3 hydroxyisobutyrate dehydrogenase
   3-hydroxy-2-methylpropanoate + NAD+ -> 2-methyl-3-oxopropanoate + H+ + NADH  (cytosol)
   Genes: (g.25575.CDS.1118 or g.25575.CDS.113 or g.25575.CDS.554 or g.25575.CDS.1436) or (g.25575.CDS.4343 or g.25575.CDS.5132 or g.25575.CDS.156 or g.25575.CDS.3488 or g.25575.CDS.1033) or (g.25575.CDS.1436 or g.25575.CDS.113 or g.25575.CDS.1118 or g.25575.CDS.554)

3. methylmalonate-semialdehyde dehydrogenase, EC 1.2.1.27
   2-methyl-3-oxopropanoate + CoA + NAD+ -> CO2 + NADH + Propanoyl-CoA  (cytosol)
   Genes: g.25575.CDS.4235 or g.25575.CDS.5741

4. dihydroxy-acid dehydratase (2,3-dihydroxy-3-methylbutanoate), EC 4.2.1.9
   (R)-2,3-Dihydroxy-3-methylbutanoate -> 3-methyl-2-oxobutanoate + H2O  (cytosol)
   Genes: 1214102.3.peg.1268 or 1214102.3.peg.3038

5. Branched-chain alpha-keto acid dehydrogenase, E1 component, beta subunit (EC 1.2.4.4)
   3-methyl-2-oxobutanoate + H+ + Thiamine diphosphate -> 2-Methyl-1-hydroxypropyl-TPP + CO2  (cytosol)
   Genes: (g.25575.CDS.4251 or g.25575.CDS.5005) and (g.25575.CDS.5149 or g.25575.CDS.4251)

6. LPAMMPT
   2-Methyl-1-hydroxypropyl-TPP + lipoamide <-> S-(2-Methylpropanoyl)-dihydrolipoamide + Thiamine diphosphate  (cytosol)
   Genes: (g.25575.CDS.5149 or g.25575.CDS.4251) and (g.25575.CDS.4251 or g.25575.CDS.5005)

7. 2-methylpropanoyl-coa[c]:enzyme N6-(dihydrolipoyl)lysine
   dihydrolipoamide + isobutyryl-CoA(4-) <-> S-(2-Methylpropanoyl)-dihydrolipoamide + CoA  (cytosol)
   Genes: g.25575.CDS.5190 or g.25575.CDS.5716

8. 3 methyl 2 oxopentanoate decarboxylase
   3-methyl-2-oxopentanoate + H+ + Thiamine diphosphate -> 2-Methyl-1-hydroxybutyl-TPP + CO2  (cytosol)
   Genes: (g.25575.CDS.5149 or g.25575.CDS.4251) and (g.25575.CDS.4251 or g.25575.CDS.5005)

9. LPAMMBT2
   2-Methyl-1-hydroxybutyl-TPP + lipoamide <-> S-(2-Methylbutanoyl)-dihydrolipoamide + Thiamine diphosphate  (cytosol)
   Genes: (g.25575.CDS.4251 or g.25575.CDS.5005) and (g.25575.CDS.5149 or g.25575.CDS.4251)

10. (S)-2-methylbutanoyl-CoA:enzyme N6-(dihydrolipoyl)lysine S-(2-methylbutanoyl)transferase
   2-methylbutanoyl-CoA(4-) + dihydrolipoamide <-> S-(2-Methylbutanoyl)-dihydrolipoamide + CoA  (cytosol)
   Genes: g.25575.CDS.5716 or g.25575.CDS.5190

11. 3-methylbutanoyl-CoA:enzyme N6-(dihydrolipoyl)lysine
   dihydrolipoamide + Isovaleryl-CoA <-> S-(2-Methylbutanoyl)-dihydrolipoamide + CoA  (cytosol)
   Genes: g.25575.CDS.5716 or g.25575.CDS.5190

12. 4-methyl-2-oxopentanoate decarboxylase
   4-methyl-2-oxopentanoate + H+ + Thiamine diphosphate -> 3-Methyl-1-hydroxybutyl-TPP + CO2  (cytosol)
   Genes: (g.25575.CDS.5005 or g.25575.CDS.4251) and (g.25575.CDS.5149 or g.25575.CDS.4251)

13. LPAMMBT
   3-Methyl-1-hydroxybutyl-TPP + lipoamide <-> S-(3-Methylbutanoyl)-dihydrolipoamide + Thiamine diphosphate  (cytosol)
   Genes: (g.25575.CDS.5005 or g.25575.CDS.4251) and (g.25575.CDS.5149 or g.25575.CDS.4251)

14. (S)-2-Aceto-2-hydroxybutanoate pyruvate-lyase (carboxylating)
   2-Oxobutanoate + Hydroxy ethyl Thiamin diphosphate <-> (S)-2-Aceto-2-hydroxybutanoate + Thiamine diphosphate  (cytosol)
   Genes: 1214102.3.peg.1699 or 1214102.3.peg.1700

15. (S)-2-Aceto-2-hydroxybutanoate isomerase
   (S)-2-Aceto-2-hydroxybutanoate <-> (R)-3-Hydroxy-3-methyl-2-oxopentanoate  (cytosol)
   Genes: g.25575.CDS.1796 or g.25575.CDS.1796

16. (R)-2,3-Dihydroxy-3-methylpentanoate:NADP+ oxidoreductase
   (R)-2,3-Dihydroxy-3-methylpentanoate + NADP+ <-> (R)-3-Hydroxy-3-methyl-2-oxopentanoate + H+ + NADPH  (cytosol)
   Genes: g.25575.CDS.1796 or g.25575.CDS.1796

17. ketol-acid reductoisomerase (2-Acetolactate), EC 1.1.1.86
   (S)-2-Aceto-2-hydroxybutanoate + H+ + NADPH <-> (R)-2,3-Dihydroxy-3-methylpentanoate + NADP+  (cytosol)
   Genes: 1214102.3.peg.1698

18. Dihydroxy-acid dehydratase (2,3-dihydroxy-3-methylpentanoate), EC 4.2.1.9
   (R)-2,3-Dihydroxy-3-methylpentanoate -> 3-methyl-2-oxopentanoate + H2O  (cytosol)
   Genes: 1214102.3.peg.1268 or 1214102.3.peg.3038

19. Isoleucine Transaminase, EC 2.6.1.42
   2-Oxoglutarate + L-isoleucine <-> 3-methyl-2-oxopentanoate + L-glutamate(1-)  (cytosol)
   Genes: 1214102.3.peg.5870

20. ile-L[c]:nad[c]+ oxidoreductase(deaminating)
   H2O + L-isoleucine + NAD+ <-> 3-methyl-2-oxopentanoate + H+ + NADH + Ammonium  (cytosol)
   Genes: 1214102.3.peg.2381

21. 2-oxoisovalerate dehydrogenase (acylating; 3-methyl-2-oxopentanoate), EC 1.2.1, 1.2.1.25
   3-methyl-2-oxopentanoate + CoA + NAD+ -> 2-methylbutanoyl-CoA(4-) + CO2 + NADH  (cytosol)

22. (S)-2-methylbutanoyl-coa[c]:acceptor 2,3-oxidoreductase
   2-methylbutanoyl-CoA(4-) + FAD <-> 2-methylcrotonoyl-CoA(4-) + FADH2  (cytosol)
   Genes: g.25575.CDS.1288 or (g.25575.CDS.3639 or g.25575.CDS.5117)

23. (S)-2-methylbutanoyl-CoA:oxygen 2,3-oxidoreductase, EC 1.3.99.2
   2 2-methylbutanoyl-CoA(4-) + O2 -> 2 2-methylcrotonoyl-CoA(4-) + 2 H2O  (cytosol)
   Genes: (g.25575.CDS.3490 or g.25575.CDS.1916 or g.25575.CDS.5438 or g.25575.CDS.3397 or g.25575.CDS.1079 or g.25575.CDS.5124 or g.25575.CDS.4697 or g.25575.CDS.1660 or g.25575.CDS.5252) or (g.25575.CDS.5214 or g.25575.CDS.2000 or g.25575.CDS.1662 or g.25575.CDS.5905 or g.25575.CDS.3009 or g.25575.CDS.5610 or g.25575.CDS.3265 or g.25575.CDS.1851 or g.25575.CDS.937 or g.25575.CDS.5225 or g.25575.CDS.3259 or g.25575.CDS.336 or g.25575.CDS.5654 or g.25575.CDS.2171 or g.25575.CDS.721 or g.25575.CDS.3898 or g.25575.CDS.5690 or g.25575.CDS.5039 or g.25575.CDS.5604 or g.25575.CDS.969 or g.25575.CDS.5091 or g.25575.CDS.4363 or g.25575.CDS.972 or g.25575.CDS.1378 or g.25575.CDS.1822 or g.25575.CDS.3391)

24. Leucine Transaminase, EC 2.6.1.42, 2.6.1.6, 2.6.1.67
   2-Oxoglutarate + L-leucine <-> 4-methyl-2-oxopentanoate + L-glutamate(1-)  (cytosol)
   Genes: 1214102.3.peg.5870

25. L-leucine:NAD+ oxidoreductase(deaminating), EC 1.4.1.9
   H2O + L-leucine + NAD+ <-> 4-methyl-2-oxopentanoate + H+ + NADH + Ammonium  (cytosol)
   Genes: 1214102.3.peg.2381

26. 2-oxoisovalerate dehydrogenase (acylating; 4-methyl-2-oxopentaoate), EC 1.2.1, 1.2.1.25
   4-methyl-2-oxopentanoate + CoA + NAD+ <-> CO2 + Isovaleryl-CoA + NADH  (cytosol)

27. 3-Methylbutanoyl-CoA:(acceptor) 2,3-oxidoreductase
   FAD + Isovaleryl-CoA <-> 3-methylbut-2-enoyl-CoA(4-) + FADH2  (cytosol)
   Genes: (g.25575.CDS.4187 or g.25575.CDS.964 or g.25575.CDS.5508 or g.25575.CDS.5955 or g.25575.CDS.1608 or g.25575.CDS.4440) or (g.25575.CDS.195 or g.25575.CDS.1158 or g.25575.CDS.351)

28. Methylcrotonyl-CoA carboxylase
   3-methylbut-2-enoyl-CoA(4-) + ATP + Bicarbonate <-> trans-3-methylglutaconyl-CoA(5-) + ADP + H+ + phosphate  (cytosol)
   Genes: (g.25575.CDS.5571 or g.25575.CDS.4037) or (unknown gene and (g.25575.CDS.1005 or g.25575.CDS.2475 or g.25575.CDS.4921))

29. (S)-3-Hydroxy-3-methylglutaryl-CoA hydro-lyase
   Hydroxymethylglutaryl-CoA <-> trans-3-methylglutaconyl-CoA(5-) + H2O  (cytosol)
   Genes: g.25575.CDS.4749 or g.25575.CDS.4749

30. Valine Transaminase, EC 2.6.1.42, 2.6.1.6
   2-Oxoglutarate + L-valine <-> 3-methyl-2-oxobutanoate + L-glutamate(1-)  (cytosol)
   Genes: 1214102.3.peg.5870

31. 3-methyl-2-oxobutanoate synthase
   3-Carboxy-3-hydroxy-4-methylpentanoate + CoA + H+ <-> 3-methyl-2-oxobutanoate + Acetyl-CoA + H2O  (cytosol)
   Genes: 1214102.3.peg.2292 or 1214102.3.peg.4972

32. Valine dehydrogenase (NAD+)
   H2O + NAD+ + L-valine <-> 3-methyl-2-oxobutanoate + H+ + NADH + Ammonium  (cytosol)
   Genes: g.25575.CDS.2546

33. 2-oxoisovalerate dehydrogenase (acylating; 3-methyl-2-oxobutanoate), EC 1.2.1.25
   3-methyl-2-oxobutanoate + CoA + NAD+ -> CO2 + isobutyryl-CoA(4-) + NADH  (cytosol)

34. acyl-CoA dehydrogenase (Isobutiryl-CoA), EC 1.3.99.2
   2 isobutyryl-CoA(4-) + O2 -> 2 2-Methylprop-2-enoyl-CoA + 2 H2O  (cytosol)
   Genes: g.25575.CDS.972 or g.25575.CDS.4363 or g.25575.CDS.5091 or g.25575.CDS.969 or g.25575.CDS.5604 or g.25575.CDS.5690 or g.25575.CDS.5039 or g.25575.CDS.3898 or g.25575.CDS.721 or g.25575.CDS.2171 or g.25575.CDS.3391 or g.25575.CDS.1822 or g.25575.CDS.1378 or g.25575.CDS.3009 or g.25575.CDS.5905 or g.25575.CDS.1662 or g.25575.CDS.2000 or g.25575.CDS.5214 or g.25575.CDS.5654 or g.25575.CDS.336 or g.25575.CDS.3259 or g.25575.CDS.5225 or g.25575.CDS.937 or g.25575.CDS.1851 or g.25575.CDS.5610 or g.25575.CDS.3265

35. 2-Methylpropanoyl-coa[c]:(acceptor) 2,3-oxidoreductase
   FAD + isobutyryl-CoA(4-) <-> 2-Methylprop-2-enoyl-CoA + FADH2  (cytosol)
   Genes: g.25575.CDS.1288 or (g.25575.CDS.3639 or g.25575.CDS.5117)

36. Valine-pyruvate aminotransferase, reversible, EC 2.6.1.66
   pyruvate + L-valine <-> 3-methyl-2-oxobutanoate + L-alanine  (cytosol)
   Genes: 1214102.3.peg.5699

37. pyruvatethiamin diphosphate acetaldehydetransferase
   H+ + pyruvate + Thiamine diphosphate -> CO2 + Hydroxy ethyl Thiamin diphosphate  (cytosol)
   Genes: 1214102.3.peg.1699 or 1214102.3.peg.1700

38. 2-Acetolactate pyruvate-lyase (carboxylating), EC 2.2.1.6
   (S)-2-Acetolactate + Thiamine diphosphate <-> Hydroxy ethyl Thiamin diphosphate + pyruvate  (cytosol)
   Genes: 1214102.3.peg.1699 or 1214102.3.peg.1700

39. Lipoamide synthase
   S-Acetyldihydrolipoamide + Thiamine diphosphate -> Hydroxy ethyl Thiamin diphosphate + lipoamide  (cytosol)
   Genes: g.25575.CDS.2038

40. 3-isopropylmalate dehydrogenase (EC 1.1.1.85)
   3-Carboxy-2-hydroxy-4-methylpentanoate + NAD+ <-> 3-Carboxy-4-methyl-2-oxopentanoate + H+ + NADH  (cytosol)
   Genes: 1214102.3.peg.1692 or 1214102.3.peg.3843

41. 2-Oxo-4-methyl-3-carboxypentanoate decarboxylation, EC 1.1.1.85
   3-Carboxy-4-methyl-2-oxopentanoate + H+ -> 4-methyl-2-oxopentanoate + CO2  (cytosol)
   Genes: g.25575.CDS.1874 or g.25575.CDS.3093

42. 3-isopropylmalate dehydratase, EC 4.2.1.33
   3-Carboxy-2-hydroxy-4-methylpentanoate <-> 2-Isopropylmaleate + H2O  (cytosol)
   Genes: 1214102.3.peg.1682 or 1214102.3.peg.1683

43. 2-isopropylmalate hydratase, EC 4.2.1.33
   2-Isopropylmaleate + H2O <-> 3-Carboxy-3-hydroxy-4-methylpentanoate  (cytosol)
   Genes: g.25575.CDS.1331 or g.25575.CDS.1211 or (g.25575.CDS.1331 and g.25575.CDS.1211)

44. ketol-acid reductoisomerase (2,3-dihydroxy-3-methylbutanoate), EC 1.1.1.383, 1.1.1.86
   (R)-2,3-Dihydroxy-3-methylbutanoate + NADP+ <-> (S)-2-Acetolactate + H+ + NADPH  (cytosol)
   Genes: 1214102.3.peg.1698

45. (S)-2-Acetolactate isomerase
   (S)-2-Acetolactate <-> 2-Oxo-3-hydroxyisovalerate  (cytosol)
   Genes: g.25575.CDS.1796

46. ketol-acid reductoisomerase (2,3-dihydroxy-3-methylbutanoate)
   (R)-2,3-Dihydroxy-3-methylbutanoate + NADP+ <-> 2-Oxo-3-hydroxyisovalerate + H+ + NADPH  (cytosol)
   Genes: 1214102.3.peg.1698

47. 2-Methylacetyl-CoA thiolase, EC 2.3.1.16, 2.3.1.9
   2-methylacetoacetyl-CoA(4-) + CoA -> Acetyl-CoA + Propanoyl-CoA  (cytosol)
   Genes: g.25575.CDS.5733 or (g.25575.CDS.996 or g.25575.CDS.5165 or g.25575.CDS.4250 or g.25575.CDS.3553 or g.25575.CDS.1186 or g.25575.CDS.4621 or g.25575.CDS.611 or g.25575.CDS.1973 or g.25575.CDS.2294 or g.25575.CDS.1497 or g.25575.CDS.5079 or g.25575.CDS.812 or g.25575.CDS.5715 or g.25575.CDS.532 or g.25575.CDS.429)

48. methylmalonate-semialdehyde dehydrogenase (malonic semialdehyde), EC 1.2.1, 1.2.1.18, 1.2.1.27
   CoA + 3-oxopropanoate + NAD+ -> Acetyl-CoA + CO2 + NADH  (cytosol)
   Genes: g.25575.CDS.5741 or g.25575.CDS.4235

Subsystem: Valine, leucine, and isoleucine metabolism